1034347.3 (emmamglass/ProbioticsAndWomensHealth): Purine metabolism
Organism: Robertmurraya massiliosenegalensis JC6
85 reactions and 138 genes.
The model file names no subsystems; reactions are grouped by the subsystem or pathway that their identifiers have in BiGG, VMH, KEGG or MetaCyc, so a group may be only a fragment of its pathway.
Gene identifiers with a prefix, such as bif:N288_00430, appear to be sequence matches in KEGG and can belong to other species.

1. Diphosphate 5-Phospho-Alpha-D-Ribosyltransferase (rxn32386_c), EC 2.4.2.22, 2.4.2.7, 2.4.2.8
   Guanine + PRPP → PPi + H+ + GMP  (cytosol)
   Genes: bif:N288_00430 or pfu:PF1735 or gst:HW35_00905 or syf:Synpcc7942_2454 or bif:N288_18840

2. 5'-AMP nucleotidase (rxn30908_c), EC 3.1.3.5
   H2O + GMP ⇌ Guanosine + Phosphate  (cytosol)
   Genes: pta:HPL003_15230 or gym:GYMC10_1301 or pms:KNP414_07378 or bthv:CQJ30_17140 or sva:SVA_2528 or bpus:UP12_04735 or tco:Theco_3574 or bana:BARAN1_0251

3. Guanylate Kinase (rxn32176_c), EC 2.7.4.8
   ATP + H+ + GMP ⇌ ADP + GDP  (cytosol)
   Genes: cac:CA_C1718 or bacq:DOE78_07900 or bacq:DOE78_09920

4. 5'-Nucleotidase (rxn31973_c), EC 3.1.3.5
   H2O + AMP → Adenosine + Phosphate  (cytosol)
   Genes: pta:HPL003_15230 or gym:GYMC10_1301 or pms:KNP414_07378 or bthv:CQJ30_17140 or sva:SVA_2528 or bpus:UP12_04735 or tco:Theco_3574 or bana:BARAN1_0251

5. ADENOSINE-KINASE-RXN (rxn38020_c), EC 2.7.1.20, 2.7.1.74
   ATP + Adenosine → ADP + AMP + H+  (cytosol)
   Genes: bsj:UP17_00090

6. Purine Nucleoside Phosphorylase (rxn30188_c), EC 2.4.2.1
   Phosphate + Adenosine ⇌ Adenine + Ribose 1-phosphate  (cytosol)
   Genes: bon:A361_19840 or bon:A361_18630

7. ADENPRIBOSYLTRAN-RXN (rxn38024_c), EC 2.4.2.7, 2.4.2.8
   Adenine + PRPP → PPi + AMP + H+  (cytosol)
   Genes: bif:N288_00430 or pfu:PF1735 or syf:Synpcc7942_2454 or bif:N288_18840

8. Adenine aminohydrolase (rxn00926_c), EC 3.5.4.2
   H2O + H+ + Adenine ⇌ NH3 + HYXN  (cytosol)
   Genes: bmet:BMMGA3_01705 or eav:EH197_04080

9. Hypoxanthine Phosphoribosyltransferase (rxn32969_c), EC 2.4.2.8
   HYXN + PRPP → IMP + PPi + H+  (cytosol)
   Genes: bif:N288_00430

10. 5'-AMP nucleotidase (rxn30907_c), EC 3.1.3.5, 3.1.3.99
   H2O + IMP ⇌ Inosine + Phosphate  (cytosol)
   Genes: pta:HPL003_15230 or gym:GYMC10_1301 or pms:KNP414_07378 or bthv:CQJ30_17140 or sva:SVA_2528 or bpus:UP12_04735 or tco:Theco_3574 or bana:BARAN1_0251

11. IMP dehydrogenase (rxn27944_c), EC 1.1.1.205
   H2O + NAD + IMP ⇌ NADH + H+ + XMP  (cytosol)
   Genes: dat:HRM2_24800 or mja:MJ_1616 or mfv:Mfer_0194 or mpi:Mpet_2358 or atm:ANT_08520 or bacq:DOE78_00075 or stur:STURON_00105

12. Xanthosine 5'-Phosphate Phosphohydrolase (rxn33762_c), EC 3.1.3.5
   H2O + XMP → Xanthosine + Phosphate  (cytosol)
   Genes: pta:HPL003_15230 or gym:GYMC10_1301 or pms:KNP414_07378 or bthv:CQJ30_17140 or sva:SVA_2528 or bpus:UP12_04735 or tco:Theco_3574 or bana:BARAN1_0251

13. Gmp Synthetase (rxn27919_c), EC 6.3.4.1, 6.3.5.2
   ATP + NH3 + XMP → PPi + AMP + 3 H+ + GMP  (cytosol)
   Genes: bacq:DOE78_01780

14. GMP synthase (rxn38134_c), EC 6.3.5.2
   H2O + ATP + L-Glutamine + XMP → PPi + AMP + L-Glutamate + 3 H+ + GMP  (cytosol)
   Genes: bacq:DOE78_01780

15. ADENYLOSUCCINATE-SYNTHASE-RXN (rxn27686_c), EC 6.3.4.4
   GTP + L-Aspartate + IMP → Adenylosuccinate + Phosphate + GDP + 2 H+  (cytosol)
   Genes: bacq:DOE78_24600

16. 6-N-(1,2-dicarboxyethyl)AMP AMP-lyase (rxn27708_c), EC 4.3.2.2
   Adenylosuccinate ⇌ AMP + Fumarate  (cytosol)
   Genes: bacq:DOE78_01835

17. 6-N-(1,2-Dicarboxyethyl)Amp Amp-Lyase (rxn35698_c), EC 4.3.2.2
   SAICAR ⇌ Fumarate + AICAR  (cytosol)
   Genes: bacq:DOE78_01835

18. 10-Formyltetrahydrofolate:5'-phosphoribosyl-5-amino-4- (rxn27692_c), EC 2.1.2.3
   10-Formyltetrahydrofolate + AICAR ⇌ FAICAR + Tetrahydrofolate  (cytosol)
   Genes: bacq:DOE78_01875

19. Phosphoribosylglycinamide Formyltransferase (rxn32750_c), EC 2.1.2.2
   10-Formyltetrahydrofolate + GAR ⇌ H+ + Tetrahydrofolate + N-Formyl-GAR  (cytosol)
   Genes: bmet:BMMGA3_01680

20. Phosphoribosylformylglycinamidine Synthase (rxn32174_c), EC 6.3.5.3
   H2O + ATP + L-Glutamine + N-Formyl-GAR → ADP + Phosphate + L-Glutamate + H+ + 5'-Phosphoribosylformylglycinamidine  (cytosol)
   Genes: hco:LOKO_01542 or taci:TDSAC_1210

21. Phosphoribosylformylglycinamidine Cyclo-Ligase (rxn32851_c), EC 6.3.3.1
   5'-Phosphoribosylformylglycinamidine + ATP ⇌ AIR + ADP + Phosphate + H+  (cytosol)
   Genes: bon:A361_01890 or clt:CM240_2724 or erm:EYR00_11420 or bpro:PMF13cell1_05378

22. 5-Amino-1-(5-Phospho-D-Ribosyl)Imidazole:Carbon-Dioxide Ligase (Adp-Forming) (rxn05114_c), EC 6.3.4.18
   ATP + H2CO3 + AIR → 5-phosphoribosyl-5-carboxyaminoimidazole + ADP + Phosphate + 2 H+  (cytosol)
   Genes: bon:A361_01855

23. IMP 1,2-hydrolase (decyclizing) (rxn30710_c), EC 2.1.2.3, 3.5.4.10
   FAICAR → H2O + IMP  (cytosol)
   Genes: bacq:DOE78_01875

24. Hypoxanthine:Nad+ Oxidoreductase (rxn32917_c), EC 1.17.1.4
   H2O + NAD + HYXN ⇌ NADH + H+ + XAN  (cytosol)
   Genes: bce:BC3165 or bsu:BSU32510 or bce:BC3168 or cbut:ATN24_20175 or baci:B1NLA3E_12415

25. Xmp:Pyrophosphate Phosphoribosyltransferase (rxn33365_c), EC 2.4.2.22, 2.4.2.8
   XAN + PRPP → XMP + PPi + H+  (cytosol)
   Genes: bif:N288_00430 or gst:HW35_00905

26. Xanthine Dehydrogenase (rxn31779_c), EC 1.1.1.204, 1.17.1.4
   H2O + NAD + XAN ⇌ Urate + NADH + H+  (cytosol)
   Genes: bce:BC3165 or bsu:BSU32510 or bce:BC3168 or cbut:ATN24_20175 or baci:B1NLA3E_12415

27. Urate,Nadh:Oxygen Oxidoreductase (5-Hydroxyisourate Forming) (rxn16356_c), EC 1.14.13.113
   NADH + O2 + H+ + Urate → 5-Hydroxyisourate + H2O + NAD  (cytosol)
   Genes: pbj:VN24_03900 or bfd:NCTC4823_00228 or kgy:EHF36_08190

28. Hydroxyisourate Hydrolase (rxn35444_c), EC 3.5.2.17
   H2O + 5-Hydroxyisourate ⇌ 5-Hydroxy-2-oxo-4-ureido-2,5-dihydro-1H-imidazole-5-carboxylate + H+  (cytosol)
   Genes: bacq:DOE78_15655

29. Allantoin Synthetase (rxn35436_c), EC 4.1.1.-
   H+ + 5-Hydroxy-2-oxo-4-ureido-2,5-dihydro-1H-imidazole-5-carboxylate → Allantoin + CO2  (cytosol)
   Genes: pasa:BAOM_0859

30. Xanthosine:Orthophosphate Ribosyltransferase (rxn33382_c), EC 2.4.2.-, 2.4.2.1
   XAN + Ribose 1-phosphate → Phosphate + Xanthosine  (cytosol)
   Genes: bon:A361_19840 or bon:A361_18630

31. Inosine:Phosphate Alpha-D-Ribosyltransferase (rxn01358_c), EC 2.4.2.1, 2.4.2.15
   HYXN + Ribose 1-phosphate → Phosphate + Inosine  (cytosol)
   Genes: bon:A361_19840 or bon:A361_18630

32. Deoxyinosine:orthophosphate ribosyltransferase (rxn01985_c), EC 2.4.2.1, 2.4.2.4
   HYXN + deoxyribose-1-phosphate → Deoxyinosine + Phosphate  (cytosol)
   Genes: bon:A361_19840 or bon:A361_18630

33. Deoxyadenosine:orthophosphate ribosyltransferase (rxn01859_c), EC 2.4.2.1
   Adenine + deoxyribose-1-phosphate → Phosphate + Deoxyadenosine  (cytosol)
   Genes: bon:A361_19840 or bon:A361_18630

34. ATP:deoxyadenosine 5'-phosphotransferase (rxn01508_c), EC 2.7.1.76
   ATP + Deoxyadenosine ⇌ ADP + H+ + dAMP  (cytosol)
   Genes: bsj:UP17_00090

35. 2'-Deoxyadenosine 5'-monophosphate phosphohydrolase (rxn33474_c), EC 3.1.3.5
   dAMP + H2O → Deoxyadenosine + Phosphate  (cytosol)
   Genes: pta:HPL003_15230 or gym:GYMC10_1301 or pms:KNP414_07378 or bthv:CQJ30_17140 or sva:SVA_2528 or bpus:UP12_04735 or tco:Theco_3574 or bana:BARAN1_0251

36. Atp:Damp Phosphotransferase (rxn32473_c), EC 2.7.4.11, 2.7.4.3
   ATP + H+ + dAMP ⇌ ADP + dADP  (cytosol)
   Genes: bif:N288_00845

37. 2'-Deoxyadenosine 5'-diphosphate:oxidized-thioredoxin (rxn30428_c), EC 1.17.4.1
   ADP + trdrd ⇌ H2O + dADP + trdox  (cytosol)
   Genes: bacq:DOE78_16995 or bon:A361_20300 or grc:GI584_07015 or jeo:JMA_10620

38. Dadp Phosphotransferase (rxn31847_c), EC 2.7.4.6
   ATP + dADP ⇌ ADP + dATP  (cytosol)
   Genes: nmk:CHR53_18845

39. dATP:pyruvate 2-O-phosphotransferase (rxn35439_c), EC 2.7.1.40
   Phosphoenolpyruvate + H+ + dADP ⇌ Pyruvate + dATP  (cytosol)
   Genes: bon:A361_22210

40. GTP:pyruvate 2-O-phosphotransferase (rxn35442_c), EC 2.7.1.40
   GDP + Phosphoenolpyruvate + H+ ⇌ Pyruvate + GTP  (cytosol)
   Genes: bon:A361_22210

41. dATP:pyruvate O2-phosphotransferase (rxn35430_c), EC 2.7.1.40
   Phosphoenolpyruvate + H+ + dGDP ⇌ Pyruvate + dGTP  (cytosol)
   Genes: bon:A361_22210

42. 2'-Deoxyguanosine 5'-triphosphate diphosphohydrolase (rxn32974_c), EC 3.6.1.-, 3.6.1.19
   dGTP + H2O → PPi + 2 H+ + dGMP  (cytosol)
   Genes: bmet:BMMGA3_12790 or ntr:B0W44_04475 or bth:BT_4350 or gct:GC56T3_0826

43. ATP:deoxyguanosine 5'-phosphotransferase (rxn01444_c), EC 2.7.1.113
   Deoxyguanosine + ATP ⇌ dGMP + ADP + H+  (cytosol)
   Genes: bmet:BMMGA3_00105

44. 2'-Deoxyguanosine 5'-monophosphate phosphohydrolase (rxn32378_c), EC 3.1.3.5
   H2O + dGMP → Phosphate + Deoxyguanosine  (cytosol)
   Genes: pta:HPL003_15230 or gym:GYMC10_1301 or pms:KNP414_07378 or bthv:CQJ30_17140 or sva:SVA_2528 or bpus:UP12_04735 or tco:Theco_3574 or bana:BARAN1_0251

45. Dgmp Phosphotransferase (rxn32939_c), EC 2.7.4.12, 2.7.4.8
   ATP + H+ + dGMP ⇌ ADP + dGDP  (cytosol)
   Genes: cac:CA_C1718 or bacq:DOE78_07900 or bacq:DOE78_09920

46. 2'-Deoxyguanosine 5'-diphosphate:oxidized-thioredoxin (rxn30429_c), EC 1.17.4.1
   GDP + trdrd ⇌ H2O + dGDP + trdox  (cytosol)
   Genes: bacq:DOE78_16995 or bon:A361_20300 or grc:GI584_07015 or jeo:JMA_10620

47. Dgdp Phosphotransferase (rxn33383_c), EC 2.7.4.6
   ATP + dGDP ⇌ ADP + dGTP  (cytosol)
   Genes: nmk:CHR53_18845

48. Purine Nucleoside Phosphorylase (rxn30189_c), EC 2.4.2.1, 2.4.2.15
   Guanine + Ribose 1-phosphate → Phosphate + Guanosine  (cytosol)
   Genes: bon:A361_19840 or bon:A361_18630

49. XTP pyrophosphohydrolase (rxn01962_c), EC 3.6.1.-, 3.6.1.19, 3.6.1.66
   XTP + H2O → PPi + 2 H+ + XMP  (cytosol)
   Genes: bmet:BMMGA3_12790 or ntr:B0W44_04475 or bth:BT_4350 or gct:GC56T3_0826

50. GTP diphosphohydrolase (diphosphate-forming) (rxn33568_c), EC 3.6.1.19, 3.6.1.8
   H2O + GTP → PPi + 2 H+ + GMP  (cytosol)
   Genes: bmet:BMMGA3_12790 or ntr:B0W44_04475 or bth:BT_4350 or gct:GC56T3_0826

51. Adenylate Cyclase, Nucleus (rxn35429_c), EC 4.6.1.1
   ATP → cAMP + PPi + H+  (cytosol)
   Genes: lfs:HFV01_24045 or apm:HIMB5_00008340 or sulr:B649_05835 or ter:Tery_3412 or lep:Lepto7376_4199 or msl:Msil_1887 or kst:KSMBR1_2923 or cap:CLDAP_05270 or laj:A0128_15145 or mtun:MTUNDRAET4_3141 or grs:C7S20_09040 or dba:Dbac_0632 or riv:Riv7116_4056 or len:LEP3755_10520 or sat:SYN_01428 or bof:FQV39_14950 or rga:RGR602_CH00817 or lep:Lepto7376_1083 or aba:Acid345_2395 or oxy:HCG48_14150 or oxy:HCG48_24790 or arp:NIES39_E02730

52. Adenosine 3',5'-Phosphate 5'-Nucleotidohydrolase, Nucleus (rxn35432_c), EC 3.1.4.17, 3.1.4.53
   H2O + cAMP → AMP + H+  (cytosol)
   Genes: nga:Ngar_c25140 or ccoh:SAMEA4530647_0482 or nev:NTE_01099

53. Guanylate Cyclase, Nucleus (rxn35443_c), EC 4.6.1.1, 4.6.1.2
   GTP → cGMP + PPi + H+  (cytosol)
   Genes: lfs:HFV01_24045 or apm:HIMB5_00008340 or sulr:B649_05835 or ter:Tery_3412 or lep:Lepto7376_4199 or msl:Msil_1887 or kst:KSMBR1_2923 or cap:CLDAP_05270 or laj:A0128_15145 or mtun:MTUNDRAET4_3141 or grs:C7S20_09040 or dba:Dbac_0632 or riv:Riv7116_4056 or len:LEP3755_10520 or sat:SYN_01428 or bof:FQV39_14950 or rga:RGR602_CH00817 or lep:Lepto7376_1083 or aba:Acid345_2395 or oxy:HCG48_14150 or oxy:HCG48_24790 or arp:NIES39_E02730

54. 2',3'-Cyclic GMP 3'-nucleotidohydrolase (rxn19339_c), EC 3.1.4.16
   2',3'-Cyclic GMP + H2O ⇌ Gp + H+  (cytosol)
   Genes: gym:GYMC10_1301 or bthv:CQJ30_17140 or psyo:PB01_20520

55. 3'-nucleotidase (GMP) (rxn17765_c), EC 3.1.3.6
   H2O + Gp → Phosphate + Guanosine  (cytosol)
   Genes: gym:GYMC10_1301 or bthv:CQJ30_17140 or psyo:PB01_20520

56. 2',3'-Cyclic AMP 3'-nucleotidohydrolase (rxn19338_c), EC 3.1.4.16
   2',3'-Cyclic AMP + H2O ⇌ 3'-AMP + H+  (cytosol)
   Genes: gym:GYMC10_1301 or bthv:CQJ30_17140 or psyo:PB01_20520

57. 3'-Adenosine monophosphate phosphohydrolase (rxn17763_c), EC 3.1.3.6
   H2O + 3'-AMP → Phosphate + Adenosine  (cytosol)
   Genes: gym:GYMC10_1301 or bthv:CQJ30_17140 or psyo:PB01_20520

58. Gtp Diphosphokinase (rxn33193_c), EC 2.7.6.5
   ATP + GTP ⇌ Guanosine 5'-triphosphate,3'-diphosphate + AMP + 2 H+  (cytosol)
   Genes: bacq:DOE78_17785 or bkw:BkAM31D_12060 or bif:N288_07720

59. Guanosine-5'-Triphosphate,3'-Diphosphate Pyrophosphatase (rxn33412_c), EC 3.6.1.11, 3.6.1.40
   H2O + Guanosine 5'-triphosphate,3'-diphosphate → Phosphate + H+ + Guanosine 3',5'-bis(diphosphate)  (cytosol)
   Genes: tid:Thein_0147 or bhk:B4U37_19900

60. Guanosine-3',5'-bis(diphosphate) 3'-pyrophosphohydrolase (rxn33062_c), EC 3.1.7.2
   Guanosine 3',5'-bis(diphosphate) + H2O → PPi + GDP  (cytosol)
   Genes: bacq:DOE78_17785

61. Glutamine Ribosylpyrophosphate 5-Phosphate Amidotransferase (rxn28100_c), EC 2.4.2.14
   H2O + L-Glutamine + PRPP → 5-Phosphoribosylamine + PPi + L-Glutamate + H+  (cytosol)
   Genes: bcir:C2I06_21735

62. Phosphoribosylglycinamide Synthetase (rxn27916_c), EC 6.3.4.13
   ATP + Glycine + 5-Phosphoribosylamine → ADP + Phosphate + H+ + GAR  (cytosol)
   Genes: rbl:B6K69_15390 or nmk:CHR53_02435

63. Allantoinase (rxn19141_c), EC 3.5.2.5
   (S)-(+)-allantoin + H2O → Allantoate + H+  (cytosol)
   Genes: vne:CFK40_14800 or meku:HUW50_13005

64. Allantoate deiminase (rxn33359_c), EC 3.5.3.9
   H2O + 2 H+ + Allantoate ⇌ Ureidoglycine + CO2 + NH3  (cytosol)
   Genes: hhd:HBHAL_1512 or bacq:DOE78_15635

65. Deoxyguanosine:orthophosphate ribosyltransferase (rxn01446_c), EC 2.4.2.1, 2.4.2.4
   deoxyribose-1-phosphate + Guanine → Phosphate + Deoxyguanosine  (cytosol)
   Genes: bon:A361_19840 or bon:A361_18630

66. 3.6.4.9-RXN (rxn38233_c), EC 3.6.1.15, 3.6.1.3, 3.6.1.5
   H2O + ATP → ADP + Phosphate + H+  (cytosol)
   Genes: dca:Desca_0388 or hsd:SD1D_2346 or trd:THERU_06285 or saf:SULAZ_1426 or aaxa:NCTC10138_00241 or cew:EKH84_01030 or baz:BAMTA208_16985 or gps:C427_1952 or spoa:EQM13_00950 or mana:MAMMFC1_02834 or mhaz:BHR79_08540 or bmet:BMMGA3_09255 or nmk:CHR53_19670 or mel:Metbo_0009 or coh:EAV92_14570 or vhl:BME96_12945 or cbj:H04402_01375 or cmq:B840_02390

67. Adenylokinase (rxn27685_c), EC 2.7.4.3
   ATP + AMP + H+ ⇌ 2 ADP  (cytosol)
   Genes: bif:N288_00845

68. APS:ATP adenylyltransferase (rxn35431_c), EC 2.7.7.53
   ATP + APS → Sulfate + AppppA + H+  (cytosol)
   Genes: cef:CE0265

69. Bis(5'-Nucleosyl)-Tetraphosphatase (Symmetrical) (rxn35438_c), EC 3.6.1.41
   H2O + AppppA ⇌ 2 ADP  (cytosol)
   Genes: bha:BH2845

70. ADP:ATP adenylyltransferase (rxn35428_c), EC 2.7.7.53
   ATP + ADP → Phosphate + H+ + AppppA  (cytosol)
   Genes: cef:CE0265

71. Sulfate Adenylyltransferase (rxn33490_c), EC 2.7.7.4
   PPi + APS → ATP + Sulfate  (cytosol)
   Genes: pmob:HG718_01310 or fer:FNB15_04195 or gst:HW35_17490 or grc:GI584_20380 or rpe:RPE_1761 or fpla:A4U99_03100 or nmv:NITMOv2_0338 or pgz:C2E15_16770 or bju:BJ6T_83700

72. Adenylylsulfate Kinase (rxn27688_c), EC 2.7.1.25
   ATP + APS ⇌ ADP + 3-phosphoadenylylsulfate + H+  (cytosol)
   Genes: pmob:HG718_01310 or fer:FNB15_04195 or grc:GI584_20380 or rpe:RPE_1761 or fpla:A4U99_03100 or nmv:NITMOv2_0338 or bju:BJ6T_83700 or gst:HW35_17495

73. 1-(5'-Phosphoribosyl)-5-Amino-4-Imidazolecarboxamide:Pyrophosphate Phosphoribosyltransferase (rxn03039_c), EC 2.4.2.7
   5-Amino-4-imidazolecarboxyamide + PRPP → AICAR + PPi + H+  (cytosol)
   Genes: pfu:PF1735 or syf:Synpcc7942_2454 or bif:N288_18840

74. 5-carboxyamino-1-(5-phospho-D-ribosyl)imidazole carboxymutase (rxn05115_c), EC 5.4.99.18
   5'-Phosphoribosyl-4-carboxy-5-aminoimidazole → 5-phosphoribosyl-5-carboxyaminoimidazole + H+  (cytosol)
   Genes: bon:A361_01850 or tce:A3L02_01420

75. ATP:IDP phosphotransferase (rxn33573_c), EC 2.7.4.6
   ATP + IDP ⇌ ADP + ITP  (cytosol)
   Genes: nmk:CHR53_18845

76. Inosine 5'-triphosphate pyrophosphohydrolase (rxn32148_c), EC 3.6.1.-, 3.6.1.19, 3.6.1.8
   ITP + H2O → PPi + 2 H+ + IMP  (cytosol)
   Genes: bmet:BMMGA3_12790 or ntr:B0W44_04475 or bth:BT_4350 or gct:GC56T3_0826

77. ATP:ADP phosphatransferase (rxn14393_c)
   →
   Genes: nmk:CHR53_18845 Closed in the default model.

78. Gdp Phosphotransferase (rxn33024_c), EC 2.7.4.6
   ATP + GDP ⇌ ADP + GTP  (cytosol)
   Genes: nmk:CHR53_18845

79. Atp:Didp Phosphotransferase (rxn02517_c), EC 2.7.4.6
   dIDP + ATP ⇌ dITP + ADP  (cytosol)
   Genes: nmk:CHR53_18845

80. 2'-Deoxyinosine-5'-triphosphate pyrophosphohydrolase (rxn02518_c), EC 3.6.1.-, 3.6.1.19
   dITP + H2O → dIMP + PPi + 2 H+  (cytosol)
   Genes: bmet:BMMGA3_12790 or ntr:B0W44_04475 or bth:BT_4350 or gct:GC56T3_0826

81. Adp-Ribose Pyrophosphatase (rxn28560_c), EC 3.6.1.-, 3.6.1.13, 3.6.1.21
   ADPribose + H2O → AMP + 2 H+ + ribose-5-phosphate  (cytosol)
   Genes: ape:APE_2080.1 or bon:A361_19885 or ppsc:EHS13_14345

82. Phosphoribosylaminoimidazole-Succinocarboxamide Synthetase (rxn37546_c), EC 6.3.2.6
   ATP + L-Aspartate + 5'-Phosphoribosyl-4-carboxy-5-aminoimidazole → ADP + Phosphate + 2 H+ + SAICAR  (cytosol)
   Genes: bcir:C2I06_21715

83. Bis(5'-Adenosyl)-Triphosphatase (rxn35437_c), EC 3.6.1.29
   ApppA + H2O → ADP + AMP + H+  (cytosol)
   Genes: kdi:Krodi_0287

84. Guanine Deaminase (rxn33256_c), EC 3.5.4.3
   H2O + H+ + Guanine → NH3 + XAN  (cytosol)
   Genes: bacq:DOE78_24295

85. Urea amidohydrolase (rxn00101_c), EC 3.5.1.5
   Urea + H2O + 2 H+ → CO2 + 2 NH3  (cytosol)